Galactose metabolism in Propionibacterium acnes 266
Subsystem of Path2Models BMID000000142828, a genome-scale metabolic model of Propionibacterium acnes 266. It holds 13 reactions and 18 genes.
The model assigns no subsystems; reactions are grouped by the KEGG pathway of their KEGG reaction, so a group may be only a fragment of its pathway. Arrows are two-way because the pipeline did not curate directions.

reaction | equation | compartment | EC | gene rule | PMID
alpha-D-Glucose 1-phosphate 1,6-phosphomutase | alpha-D-glucose 6-phosphate(2-) <=> alpha-D-glucose 1-phosphate(2-) | intracellular | 5.4.2.10, 5.4.2.2, 5.4.2.5, 5.4.2.6, 5.4.2.8 | PAZ_c11540 | -
UTP:alpha-D-glucose-1-phosphate uridylyltransferase | H(+) + diphosphate(3-) + UDP-D-glucose(2-) <=> H(+) + UTP (3-) + alpha-D-glucose 1-phosphate(2-) | intracellular | 2.7.7.9 | PAZ_c05120 | -
UTP:D-Tagatose 6-phosphate 1-phosphotransferase | 2 H(+) + D-tagatose 1,6-bisphosphate + UDP <=> UTP (3-) + D-tagatofuranose 6-phosphate(2-) | intracellular | 2.7.1.11 | PAZ_c00970 or PAZ_c01550 or PAZ_c23600 | -
ATP:D-tagatose-6-phosphate 1-phosphotransferase | H(+) + D-tagatose 1,6-bisphosphate + ADP <=> ATP + D-tagatofuranose 6-phosphate(2-) | intracellular | 2.7.1.11, 2.7.1.144, 2.7.1.145, 2.7.1.56 | PAZ_c00970 or PAZ_c01550 or PAZ_c23600 | -
CTP:D-Tagatose 6-phosphate 1-phosphotransferase | 2 H(+) + D-tagatose 1,6-bisphosphate + CDP <=> CTP(3-) + D-tagatofuranose 6-phosphate(2-) | intracellular | 2.7.1.11 | PAZ_c00970 or PAZ_c01550 or PAZ_c23600 | -
ITP:D-Tagatose 6-phosphate 1-phosphotransferase | 2 H(+) + D-tagatose 1,6-bisphosphate + IDP <=> ITP(3-) + D-tagatofuranose 6-phosphate(2-) | intracellular | 2.7.1.11 | PAZ_c00970 or PAZ_c01550 or PAZ_c23600 | -
ATP:alpha-D-glucose 6-phosphotransferase | H(+) + alpha-D-glucose 6-phosphate(2-) + ADP <=> ATP + alpha-D-glucose | intracellular | 2.7.1.1, 2.7.1.2 | PAZ_c07720 or PAZ_c22010 | -
alpha-D-Glucose 6-phosphate phosphohydrolase | H2O + alpha-D-glucose 6-phosphate(2-) <=> phosphate + alpha-D-glucose | intracellular | 3.1.3.9 | PAZ_c07720 or PAZ_c22010 | -
Protein-N(pai)-phosphohistidine:sugar N(pai)-phosphotransferase | 2 H(+) + galactitol 1-phosphate + Protein histidine <=> galactitol + Protein N(pi)-phospho-L-histidine | intracellular | 2.7.1.69 | PAZ_c00220 or PAZ_c00230 or PAZ_c00240 or PAZ_c03740 or PAZ_c03820 or PAZ_c03830 | -
sucrose glucohydrolase | sucrose + H2O <=> beta-D-fructofuranose + D-glucopyranose | intracellular | 3.2.1.10, 3.2.1.20, 3.2.1.26, 3.2.1.48 | PAZ_c16880 | -
UDP-glucose 4-epimerase | UDP-D-glucose(2-) <=> UDP-alpha-D-galactose | intracellular | 5.1.3.2 | PAZ_c00710 | -
ATP:D-galactose 1-phosphotransferase | H(+) + alpha-D-galactose 1-phosphate(2-) + ADP <=> ATP + D-galactopyranose | intracellular | 2.7.1.6 | PAZ_c22790 or PAZ_c23850 | -
Galactan galactohydrolase | H2O + galactan <=> galactan + D-galactopyranose | intracellular | 3.2.1.23 | PAZ_c18960 | -